GCA_900637515.1 (dienerlab/2026_strain_course): L-arginine biosynthesis IV (archaebacteria)
Organism: an organism or community that the file does not name
5 reactions and 5 genes.

1. hydrogen-carbonate:L-glutamine amido-ligase (ADP-forming, carbamate-phosphorylating), EC 6.3.5.5
   H2O + 2 ATP + L-Glutamine + H2CO3 → Phosphate + 2 H+ + 2 ADP + L-Glutamate + Carbamoylphosphate  (cytosol)
   Genes: LR134375_1_1325 and LR134375_1_1326

2. Carbamoyl-phosphate:L-ornithine carbamoyltransferase, EC 2.1.3.3
   Carbamoylphosphate + Ornithine → Phosphate + H+ + Citrulline  (cytosol)
   Genes: LR134375_1_487

3. L-Citrulline:L-aspartate ligase (AMP-forming), EC 6.3.4.5
   ATP + L-Aspartate + Citrulline → PPi + 2 H+ + AMP + L-Argininosuccinate  (cytosol)
   Genes: LR134375_1_1627

4. 2-(Nomega-L-arginino)succinate arginine-lyase (fumarate-forming), EC 4.3.2.1
   L-Argininosuccinate ⇌ Fumarate + L-Arginine  (cytosol)
   Genes: LR134375_1_1626

5. rxn07456, EC 6.3.5.5
   NH3 + 2 ATP + H2CO3 → Phosphate + 2 H+ + 2 ADP + Carbamoylphosphate  (cytosol)
   Genes: LR134375_1_1325 and LR134375_1_1326